# Phosphatidylethanolamine Biosynthesis PE(22:0/18:1(11Z)) (SMP0167023, PW168692)

Organism: Rattus norvegicus
Category: Metabolite Pathway / Metabolic
Propagated by homology from SMP0015641

## Description
Phosphatidylethanolamines (PE) are a class of phospholipids that incorporate a phosphoric acid headgroup into a diacylglycerol backbone. They are the second most abundant phospholipid in eukaryotic cell membranes, and contrary to phosphatidylcholine, it is concentrated with phosphatidylserine in the cell membrane's inner leaflet. In Homo sapiens, there exist two phosphatidylethanolamine biosynthesis pathways. In the visualization, all enzymes that are dark green in colour are membrane-localized. The first pathway synthesizes phosphatidylethanolamine from ethanolamine via the Kennedy pathway. First, the cytosol-localized enzyme choline/ethanolamine kinase catalyzes the conversion of choline into phosphocholine. Second, choline-phosphate cytidylyltransferase, localized to the endoplasmic reticulum membrane, catalyzes the conversion of phosphocholine to CDP-choline. Last, choline/ethanolaminephosphotransferase catalyzes phosphatidylcholine biosynthesis from CDP-choline. It requires either magnesium or manganese ions as cofactors. Phosphatidylethanolamine is also synthesized from phosphatidylserine at the mitochondrial inner membrane by phosphatidylserine decarboxylase. Phosphatidylserine, itself, is synthesized using a base-exchange reaction with phosphatidylcholine. This reaction is catalyzed by phosphatidylserine synthase which is located in the endoplasmic reticulum membrane.

## Reactions among these elements
1. Ethanolamine + Adenosine triphosphate => O-Phosphoethanolamine + Adenosine diphosphate + Hydrogen Ion; enzyme: Choline/ethanolamine kinase (Chka)
2. CDP-ethanolamine + DG(22:0/18:1(11Z)/0:0) => Cytidine monophosphate + PE(22:0/18:1(11Z)); enzyme: Choline/ethanolaminephosphotransferase
3. PC(22:0/18:1(11Z)) + L-Serine => Choline + PS(22:0/18:1(11Z)); enzyme: Phosphatidylserine synthase
4. PS(22:0/18:1(11Z)) => PE(22:0/18:1(11Z)) + Carbon dioxide; enzyme: Phosphatidylserine decarboxylase

## Proteins
Choline/ethanolamine kinase; Choline-phosphate cytidylyltransferase B; PhosphatidylSerine SYnthase; Choline/EthanolaminePhosphoTransferase

## Genes in the diagram
Etnk2, Pcyt1b, Ptdss1, Pisd, Selenoi

## Metabolites
Adenosine diphosphate; Adenosine triphosphate; Carbon dioxide; CDP-ethanolamine; Choline; Cytidine monophosphate; Cytidine triphosphate; DG(22:0/18:1(11Z)/0:0); Ethanolamine; Hydrogen Ion; L-Serine; O-Phosphoethanolamine; PC(22:0/18:1(11Z)); PE(22:0/18:1(11Z)); Phosphatidylcholine; PS(22:0/18:1(11Z)); Pyrophosphate

## References
PMID 15057822, PMID 15632090, PMID 22673903